A KEGG organism pathway
Organism: Escherichia coli ATCC 8739 (Prokaryotes > Bacteria > Enterobacteria > Escherichia)
The steps and any description are KEGG's general ones. This genome's genes are matched to them by orthology.

## Reaction sequence 1
(1) L-Aspartate => Iminoaspartate. L-Aspartate + Oxygen <=> Iminoaspartate + Hydrogen peroxide (R00481, EC 1.4.3.16). Catalysed by L-aspartate oxidase: EcolC_1103.
(2) Iminoaspartate => Quinolinate. Quinolinate + 2 H2O + Orthophosphate <=> Iminoaspartate + Glycerone phosphate (R04292, EC 2.5.1.72). Catalysed by quinolinate synthase: EcolC_2912.
(3) Quinolinate => Nicotinate D-ribonucleotide. Nicotinate D-ribonucleotide + Diphosphate + CO2 <=> Quinolinate + 5-Phospho-alpha-D-ribose 1-diphosphate (R03348, EC 2.4.2.19). Catalysed by nicotinate-nucleotide pyrophosphorylase (carboxylating): EcolC_3550.
(4) Nicotinate D-ribonucleotide <=> Deamino-NAD+. ATP + Nicotinate D-ribonucleotide <=> Diphosphate + Deamino-NAD+ (R03005, EC 2.7.7.1, 2.7.7.18). Catalysed by nicotinate-nucleotide adenylyltransferase: EcolC_3006; HTH-type transcriptional regulator, transcriptional repressor of NAD biosynthesis genes: EcolC_3666.
(5) Deamino-NAD+ => NAD+. ATP + Deamino-NAD+ + Ammonia <=> AMP + Diphosphate + NAD+ (R00189, EC 6.3.1.5). Catalysed by NAD+ synthase: EcolC_1892.

## Further reactions
- Succinate semialdehyde => Succinate. Succinate semialdehyde + NAD+ + H2O <=> Succinate + NADH + H+ (R00713, EC 1.2.1.16, 1.2.1.24). Catalysed by succinate-semialdehyde dehydrogenase / glutarate-semialdehyde dehydrogenase: EcolC_1045; succinate-semialdehyde dehydrogenase: EcolC_2133.
- Succinate semialdehyde => Succinate. Succinate semialdehyde + NADP+ + H2O <=> Succinate + NADPH + H+ (R00714, EC 1.2.1.16, 1.2.1.79). Catalysed by succinate-semialdehyde dehydrogenase / glutarate-semialdehyde dehydrogenase: EcolC_1045; succinate-semialdehyde dehydrogenase: EcolC_2133.
- Nicotinate D-ribonucleotide <=> Nicotinate. Nicotinate D-ribonucleotide + Diphosphate + ADP + Orthophosphate <=> Nicotinate + 5-Phospho-alpha-D-ribose 1-diphosphate + ATP + H2O + H+ (R01724, EC 6.3.4.21). Catalysed by nicotinate phosphoribosyltransferase: EcolC_2665.
- Nicotinate D-ribonucleotide => Nicotinate D-ribonucleoside. Nicotinate D-ribonucleotide + H2O <=> Nicotinate D-ribonucleoside + Orthophosphate (R03346, EC 3.1.3.5). Catalysed by 5'-nucleotidase: EcolC_2981; 5'/3'-nucleotidase: EcolC_0968; 5'-nucleotidase / UDP-sugar diphosphatase: EcolC_3136.
- Nicotinate D-ribonucleoside <=> Nicotinate. Nicotinate D-ribonucleoside + Orthophosphate <=> Nicotinate + alpha-D-Ribose 1-phosphate + H+ (R02295, EC 2.4.2.1). Catalysed by purine-nucleoside phosphorylase: EcolC_3672.
- Deamino-NAD+ => Nicotinate D-ribonucleotide. Deamino-NAD+ + H2O <=> AMP + Nicotinate D-ribonucleotide (R03004, EC 3.6.1.22, 3.6.1.9). Catalysed by NAD+ diphosphatase: EcolC_4029; nucleoside triphosphate diphosphatase: EcolC_0931.
- Nicotinamide => Nicotinate. Nicotinamide + H2O <=> Nicotinate + Ammonia (R01268, EC 3.5.1.19). Catalysed by nicotinamidase/pyrazinamidase: EcolC_1864.
- NAD+ => Nicotinamide D-ribonucleotide. NAD+ + H2O <=> AMP + Nicotinamide D-ribonucleotide (R00103, EC 3.6.1.22, 3.6.1.9). Catalysed by NAD+ diphosphatase: EcolC_4029; nucleoside triphosphate diphosphatase: EcolC_0931.
- Nicotinamide D-ribonucleotide <=> NAD+. ATP + Nicotinamide D-ribonucleotide <=> Diphosphate + NAD+ (R00137, EC 2.7.7.1, 2.7.7.18). Catalysed by nicotinate-nucleotide adenylyltransferase: EcolC_3006; HTH-type transcriptional regulator, transcriptional repressor of NAD biosynthesis genes: EcolC_3666.
- NAD+ => NADP+. ATP + NAD+ <=> ADP + NADP+ (R00104, EC 2.7.1.23). Catalysed by NAD+ kinase: EcolC_1069.
- NAD+ <=> NADP+. NADPH + NAD+ <=> NADP+ + NADH (R00112, EC 1.6.1.1). Catalysed by NAD(P) transhydrogenase: EcolC_4054.
- NAD+ => Nicotinamide. NAD+ + Histone N6-acetyl-L-lysine + H2O <=> Nicotinamide + Histone-L-lysine + O-Acetyl-ADP-ribose + H+ (R10633, EC 2.3.1.286). Catalysed by NAD-dependent protein deacetylase/lipoamidase: EcolC_2481.
- NAD+ => Nicotinamide. NAD+ + Protein N6-acetyl-L-lysine + H2O <=> Nicotinamide + Protein lysine + O-Acetyl-ADP-ribose + H+ (R10634, EC 2.3.1.286). Catalysed by NAD-dependent protein deacetylase/lipoamidase: EcolC_2481.
- NAD+ <=> NADP+. NADPH + NAD+ + H+ <=> NADP+ + NADH + H+ (R13176, EC 7.1.1.1). Catalysed by proton-translocating NAD(P)+ transhydrogenase subunit alpha: EcolC_2027; proton-translocating NAD(P)+ transhydrogenase subunit beta: EcolC_2028.
- Nicotinamide D-ribonucleotide => Nicotinate D-ribonucleotide. Nicotinamide D-ribonucleotide + H2O <=> Nicotinate D-ribonucleotide + Ammonia (R02322, EC 3.5.1.42). Catalysed by nicotinamide-nucleotide amidase: EcolC_1012.
- Nicotinamide D-ribonucleotide => Nicotinamide-beta-riboside. Nicotinamide D-ribonucleotide + H2O <=> Nicotinamide-beta-riboside + Orthophosphate (R02323, EC 3.1.3.5). Catalysed by 5'-nucleotidase: EcolC_2981; 5'/3'-nucleotidase: EcolC_0968; 5'-nucleotidase / UDP-sugar diphosphatase: EcolC_3136.
- Nicotinamide-beta-riboside <=> Nicotinamide. Nicotinamide-beta-riboside + Orthophosphate <=> Nicotinamide + alpha-D-Ribose 1-phosphate (R02294, EC 2.4.2.1). Catalysed by purine-nucleoside phosphorylase: EcolC_3672.
- Nicotinamide-beta-riboside => Nicotinamide D-ribonucleotide. ATP + Nicotinamide-beta-riboside <=> ADP + Nicotinamide D-ribonucleotide (R02324, EC 2.7.1.22). Catalysed by HTH-type transcriptional regulator, transcriptional repressor of NAD biosynthesis genes: EcolC_3666.

Name of this pathway: Nicotinate and nicotinamide metabolism - Escherichia coli ATCC 8739
KEGG pathway ecl00760
Class: Metabolism > Metabolism of cofactors and vitamins

## Modules complete in this genome
- NAD biosynthesis, aspartate => quinolinate => NAD (M00115)
